seed:Chorismate Synthesis/Erythrose4P and Phosphoenolpyruvate to Chorismate in Pseudomonas putida KT2440
Subsystem of Pseudomonas putida KT2440 (brsynth/rptools), a genome-scale metabolic model of Pseudomonas putida KT2440. It holds 9 reactions and 12 genes.

reaction | equation | compartment | EC | gene rule | PMID
R2FC64CE2 | H2O + D-erythrose 4-phosphate + phosphoenolpyruvate -> 7-phospho-2-dehydro-3-deoxy-D-arabino-heptonate + phosphate | cytoplasm | 2.5.1.54 | Q88IB9_PSEPK or Q88KG6_PSEPK | -
R9D1B4549 | 7-phospho-2-dehydro-3-deoxy-D-arabino-heptonate -> 3-dehydroquinate + phosphate | cytoplasm | 4.2.3.4 | AROB_PSEPK | -
RA273BC1A | H2O + 3-dehydroshikimate <-> 3-dehydroquinate | cytoplasm | 4.2.1.10 | AROQ1_PSEPK or AROQ2_PSEPK or Q88IJ6_PSEPK | -
RC9D3A194 | H(+) + NADPH + 3-dehydroshikimate <-> NADP(+) + shikimate | cytoplasm | 1.1.1.25, 1.1.1.282 | Q88IJ7_PSEPK or Q88RQ5_PSEPK | -
R4346518 | ATP + shikimate -> H(+) + 3-phosphoshikimate + ADP | cytoplasm | 2.7.1.71 | AROK_PSEPK | -
R5F01904 | 3-phosphoshikimate + phosphoenolpyruvate <-> 5-O-(1-carboxyvinyl)-3-phosphoshikimate + phosphate | cytoplasm | 2.5.1.19 | Q88M05_PSEPK | -
RAB311DE2 | 5-O-(1-carboxyvinyl)-3-phosphoshikimate -> chorismate + phosphate | cytoplasm | 4.2.3.5 | AROC_PSEPK | -
RE7186160 | chorismate -> prephenate | cytoplasm | 5.4.99.5 | Q88M06_PSEPK | -
R5EDF42A7 | prephenate + NAD(+) -> NADH + CO2 + 3-(4-hydroxyphenyl)pyruvate | cytoplasm | 1.3.1.12 | Q88M05_PSEPK | -